filtered-Reactions.tbl (DriesClose/Validation-PaRMMoSaHN): tetradecanoate biosynthesis (mitochondria)
Organism: an organism or community that the file does not name
22 reactions and 6 genes.

1. Tetradecanoyl-[acyl-carrier protein]:malonyl-[acyl-carrier-protein] C-acyltransferase (decarboxylating), EC 2.3.1.179, 2.3.1.41
   H+ + Myristoyl-ACP + Malonyl-acyl-carrierprotein- → CO2 + 3-oxohexadecanoyl-acp + ACP  (cytosol)
   Genes: OCPOBL_03320 or OCPOBL_03330 or OCPOBL_08960 or OCPOBL_12785

2. butyryl-[acyl-carrier protein]:malonyl-[acyl-carrier-protein] C-acyltransferase (decarboxylating), EC 2.3.1.179, 2.3.1.41
   H+ + Butyryl-ACP + Malonyl-acyl-carrierprotein- → CO2 + 3-Oxohexanoyl-[acp] + ACP  (cytosol)
   Genes: OCPOBL_03320 or OCPOBL_03330 or OCPOBL_08960 or OCPOBL_12785

3. Decanoyl-[acyl-carrier protein]:malonyl-[acyl-carrier-protein] C-acyltransferase (decarboxylating), EC 2.3.1.179, 2.3.1.41
   H+ + Decanoyl-ACP + Malonyl-acyl-carrierprotein- → CO2 + 3-oxododecanoyl-acp + ACP  (cytosol)
   Genes: OCPOBL_03320 or OCPOBL_03330 or OCPOBL_08960 or OCPOBL_12785

4. Octanoyl-[acyl-carrier protein]:malonyl-CoA C-acyltransferase(decarboxylating, oxoacyl- and enoyl-reducing and thioester-hydrolysing), EC 2.3.1.86, 2.3.1.85
   H+ + NADPH + (2E)-Octenoyl-[acp] → NADP + Octanoyl-ACP  (cytosol)
   Genes: OCPOBL_03320 or OCPOBL_08960

5. Octanoyl-[acyl-carrier protein]:malonyl-[acyl-carrier-protein] C-acyltransferase (decarboxylating), EC 2.3.1.179, 2.3.1.41
   H+ + Octanoyl-ACP + Malonyl-acyl-carrierprotein- → CO2 + 3-oxodecanoyl-acp + ACP  (cytosol)
   Genes: OCPOBL_03320 or OCPOBL_03330 or OCPOBL_08960 or OCPOBL_12785

6. Dodecanoyl-[acyl-carrier protein]: malonyl-CoA C-acyltransferase(decarboxylating, oxoacyl- and enoyl-reducing and thioester-hydrolysing), EC 2.3.1.86, 2.3.1.85
   H+ + NADPH + (2E)-Dodecenoyl-[acp] → NADP + Dodecanoyl-ACP  (cytosol)
   Genes: OCPOBL_03320 or OCPOBL_08960

7. dodecanoyl-[acyl-carrier-protein]:malonyl-[acyl-carrier-protein] C-acyltransferase (decarboxylating), EC 2.3.1.179, 2.3.1.41
   H+ + Dodecanoyl-ACP + Malonyl-acyl-carrierprotein- → CO2 + 3-oxotetradecanoyl-acp + ACP  (cytosol)
   Genes: OCPOBL_03320 or OCPOBL_03330 or OCPOBL_08960 or OCPOBL_12785

8. Dodecanoyl-[acyl-carrier-protein] hydrolase, EC 3.1.2.21
   H2O + Dodecanoyl-ACP → H+ + ACP + ddca  (cytosol)
   Genes: OCPOBL_17075 or OCPOBL_28505

9. Hexanoyl-[acyl-carrier protein]:oxoacyl- and enoyl-reducing and thioester-hydrolysing), EC 2.3.1.86, 2.3.1.85
   H+ + NADPH + (2E)-Hexenoyl-[acp] → NADP + Hexanoyl-ACP  (cytosol)
   Genes: OCPOBL_03320 or OCPOBL_08960

10. hexanoyl-[acyl-carrier protein]:malonyl-[acyl-carrier-protein] C-acyltransferase (decarboxylating), EC 2.3.1.179, 2.3.1.41
   H+ + Hexanoyl-ACP + Malonyl-acyl-carrierprotein- → CO2 + 3-oxooctanoyl-acp + ACP  (cytosol)
   Genes: OCPOBL_03320 or OCPOBL_03330 or OCPOBL_08960 or OCPOBL_12785

11. 3-oxoacyl-[acyl-carrier-protein] synthase (n-C12:1), EC 2.3.1.179, 2.3.1.41
   H+ + Malonyl-acyl-carrierprotein- + cis-dec-3-enoyl-[acyl-carrier protein] → CO2 + ACP + 3-oxo-cis-dodec-5-enoyl-[acyl-carrier protein]  (cytosol)
   Genes: OCPOBL_03330

12. 3-oxoacyl-[acyl-carrier-protein] synthase (n-C14:1), EC 2.3.1.179, 2.3.1.41
   H+ + Malonyl-acyl-carrierprotein- + cis-dodec-5-enoyl-[acyl-carrier protein] → CO2 + ACP + 3-oxo-cis-myristol-7-eoyl-[acyl-carrier protein]  (cytosol)
   Genes: OCPOBL_03330

13. 3-oxoacyl-[acyl-carrier-protein] synthase (n-C16:1), EC 2.3.1.179, 2.3.1.41
   H+ + Malonyl-acyl-carrierprotein- + Tetradecenoyl-ACP → CO2 + ACP + 3-oxo-cis-palm-9-eoyl-[acyl-carrier protein]  (cytosol)
   Genes: OCPOBL_03330

14. 3-oxoacyl-[acyl-carrier-protein] synthase (n-C18:0), EC 2.3.1.179, 2.3.1.41
   H+ + Malonyl-acyl-carrierprotein- + Palmitoyl-ACP → CO2 + ACP + 3-Oxooctadecanoyl-[acyl-carrier protein]  (cytosol)
   Genes: OCPOBL_03330

15. 3-oxoacyl-[acyl-carrier-protein] synthase (n-C18:1), EC 2.3.1.179, 2.3.1.41
   H+ + Malonyl-acyl-carrierprotein- + Hexadecenoyl-ACP → CO2 + ACP + 3-oxo-cis-vacc-11-enoyl-[acyl-carrier protein]  (cytosol)
   Genes: OCPOBL_03330

16. b-ketoacyl synthetase (Iso-C14:0), EC 2.3.1.179, 2.3.1.41
   12 H+ + 8 NADPH + 4 Malonyl-acyl-carrierprotein- + Iso-C6:0 ACP → 4 CO2 + 4 H2O + 8 NADP + 4 ACP + Iso-C14:0 ACP  (cytosol)
   Genes: OCPOBL_03330

17. b-ketoacyl synthetase (Iso-C15:0), EC 2.3.1.179, 2.3.1.41
   12 H+ + 8 NADPH + 4 Malonyl-acyl-carrierprotein- + Iso-C7:0 ACP → 4 CO2 + 4 H2O + 8 NADP + 4 ACP + iso-C15:0 ACP  (cytosol)
   Genes: OCPOBL_03330

18. b-ketoacyl synthetase (C15:0), EC 2.3.1.179, 2.3.1.41
   15 H+ + 10 NADPH + 5 Malonyl-acyl-carrierprotein- + Fatty Acid (n-C5:0 ACP) → 5 CO2 + 5 H2O + 10 NADP + 5 ACP + pentadecanoyl-ACP (n-C15:0ACP)  (cytosol)
   Genes: OCPOBL_03330

19. b-ketoacyl synthetase (Iso-C16:0), EC 2.3.1.179, 2.3.1.41
   15 H+ + 10 NADPH + 5 Malonyl-acyl-carrierprotein- + Iso-C6:0 ACP → 5 CO2 + 5 H2O + 10 NADP + 5 ACP + Iso-C16:0 ACP  (cytosol)
   Genes: OCPOBL_03330

20. b-ketoacyl synthetase (C17:0), EC 2.3.1.179, 2.3.1.41
   18 H+ + 12 NADPH + 6 Malonyl-acyl-carrierprotein- + Fatty Acid (n-C5:0 ACP) → 6 CO2 + 6 H2O + 12 NADP + 6 ACP + heptadecanoyl-ACP (n-C17:0ACP)  (cytosol)
   Genes: OCPOBL_03330

21. MALONYL-ACPDECARBOX-RXN, EC 2.3.1.179, 2.3.1.41
   H+ + Malonyl-acyl-carrierprotein- → CO2 + Acetyl-ACP  (cytosol)
   Genes: OCPOBL_03330

22. Acyl-[acyl-carrier-protein]:malonyl-[acyl-carrier-protein] C-acyltransferase (decarboxylating), EC 2.3.1.179, 2.3.1.41
   H+ + Malonyl-acyl-carrierprotein- + Acetyl-ACP → CO2 + Acetoacetyl-ACP + ACP  (cytosol)
   Genes: OCPOBL_03320 or OCPOBL_03330 or OCPOBL_08960 or OCPOBL_12785

Genes: OCPOBL_03320, OCPOBL_03330, OCPOBL_08960, OCPOBL_12785, OCPOBL_17075, OCPOBL_28505